Valine, leucine, and isoleucine metabolism in an organism or community that the file does not name
Subsystem of YH_bin_27_pep (JianfengLiu1/Biohydrogen_GEMs_iMeta), a genome-scale metabolic model of an organism or community that the file does not name. It holds 7 reactions and 4 genes.
The model file names no subsystems; reactions are grouped by the subsystem or pathway that their identifiers have in BiGG, VMH, KEGG or MetaCyc, so a group may be only a fragment of its pathway.

- 2 Isobutyryl-CoA + O2 -> 2 2-Methylprop-2-enoyl-CoA + 2 H2O in the cytosol. Acyl CoA dehydrogenase  isobutyryl CoA (EC 1.3.99.2), encoded by YH_bin_27_GM001499.
- 3-Carboxy-2-hydroxy-4-methylpentanoate + NAD+ -> 3-Carboxy-4-methyl-2-oxopentanoate + H+ + NADH in the cytosol. 3-isopropylmalate dehydrogenase (EC 1.1.1.85), no gene assigned.
- 3-Carboxy-4-methyl-2-oxopentanoate + H+ -> 4-Methyl-2-oxopentanoate + CO2 in the cytosol. 2-Oxo-4-methyl-3-carboxypentanoate decarboxylation (EC 1.1.1.85), spontaneous (no gene).
- 3-Carboxy-2-hydroxy-4-methylpentanoate <-> 2-Isopropylmaleate + H2O in the cytosol. 3-isopropylmalate dehydratase (EC 4.2.1.33), encoded by YH_bin_27_GM002010 or (YH_bin_27_GM000188 and YH_bin_27_GM002010).
- 2-Isopropylmaleate + H2O <-> 3-Carboxy-3-hydroxy-4-methylpentanoate in the cytosol. 2-isopropylmalate hydratase (EC 4.2.1.33), encoded by YH_bin_27_GM002010 or (YH_bin_27_GM000188 and YH_bin_27_GM002010).
- 3-Methyl-2-oxobutanoate + Acetyl-CoA + H2O -> 3-Carboxy-3-hydroxy-4-methylpentanoate + CoA + H+ in the cytosol. 2-isopropylmalate synthase (EC 2.3.3.13), no gene assigned.
- 3-Methyl-2-oxobutanoate + L-Alanine <-> Pyruvate + L-Valine in the cytosol. Valine-pyruvate aminotransferase (EC 2.6.1.66), encoded by YH_bin_27_GM000024.